One subsystem of EMBL GEMs Arcobacter cryaerophilus L406, a genome-scale metabolic model of Arcobacter cryaerophilus L406: 8 reactions and 5 genes.
The model file names no subsystems; reactions are grouped by the subsystem or pathway that their identifiers have in BiGG, VMH, KEGG or MetaCyc, so a group may be only a fragment of its pathway.

- Fumarate + H2O ⇌ L-Malate in the cytosol. Fumarase (EC 4.2.1.2), encoded by WP_066218356.1.
- L-Malate + NAD+ ⇌ H+ + NADH + Oxaloacetate in the cytosol. Malate dehydrogenase (EC 1.1.1.37), encoded by WP_066222889.1.
- Acetyl-CoA + H2O + Oxaloacetate → Citrate + CoA + H+ in the cytosol. Citrate synthase (EC 2.3.3.3), encoded by WP_066221753.1.
- Citrate ⇌ Isocitrate in the cytosol. Aconitase (EC 4.2.1.3), encoded by WP_066222712.1.
- Cis-Aconitate + H2O ⇌ Isocitrate in the cytosol. Aconitase (half-reaction B, Isocitrate hydro-lyase) (EC 4.2.1.3), encoded by WP_066222712.1.
- Isocitrate + NADP+ ⇌ 2-Oxoglutarate + CO2 + NADPH in the cytosol. Isocitrate dehydrogenase (NADP) (EC 1.1.1.42), encoded by WP_066222893.1.
- Citrate ⇌ Cis-Aconitate + H2O in the cytosol. Aconitase (half-reaction A, Citrate hydro-lyase) (EC 4.2.1.3), encoded by WP_066222712.1.
- ATP + CoA + Succinate ⇌ ADP + Phosphate + Succinyl-CoA in the cytosol. Succinyl-CoA synthetase (ADP-forming) (EC 6.2.1.5), no gene assigned.

Genes: WP_066222712.1, WP_066221753.1, WP_066218356.1, WP_066222893.1, WP_066222889.1

Subsystem: Citric Acid Cycle